# Biosynthesis of amino acids - Listeria monocytogenes FSL R2-561
KEGG pathway lmg01230
Organism: Listeria monocytogenes FSL R2-561 (Prokaryotes > Bacteria > Bacilli > Listeria)
Genes are placed on KEGG's reference pathway by orthology. The organism may not use every step.
Class: Pathway map

This map presents a modular architecture of the biosynthesis pathways of twenty amino acids, which may be viewed as consisting of the core part and its extensions. The core part is the KEGG module for conversion of three-carbon compounds from glyceraldehyde-3P to pyruvate, together with the pathways around serine and glycine. This KEGG module is the most conserved one in the KEGG MODULE database and is found in almost all the completely sequenced genomes. The extensions are the pathways containing the reaction modules RM001, RM033, RM032, and RM002 for biosynthesis of branched-chain amino acids (left) and basic amino acids (bottom), and the pathways for biosynthesis of histidine and aromatic amino acids (top right). It is interesting to note that the so-called essential amino acids that cannot be synthesized in human and other organisms generally appear in these extensions. Furthermore, the bottom extension of basic amino acids appears to be most divergent containing multiple pathways for lysine biosynthesis and multiple gene sets for arginine biosynthesis.

Valine/isoleucine biosynthesis, pyruvate => valine / 2-oxobutanoate => isoleucine (module M00019, complete in this genome):
1) Pyruvate => (S)-2-Acetolactate. (S)-2-Acetolactate + CO2 <=> 2 Pyruvate (R00226, EC 2.2.1.6). Catalysed by acetolactate synthase I/II/III large subunit: LMKG_00320, LMKG_00343; acetolactate synthase I/III small subunit: LMKG_00342.
2) (S)-2-Acetolactate <=> 3-Hydroxy-3-methyl-2-oxobutanoic acid (R05071, EC 1.1.1.86). Catalysed by ketol-acid reductoisomerase: LMKG_00341.
3) 3-Hydroxy-3-methyl-2-oxobutanoic acid => (R)-2,3-Dihydroxy-3-methylbutanoate. (R)-2,3-Dihydroxy-3-methylbutanoate + NADP+ <=> 3-Hydroxy-3-methyl-2-oxobutanoic acid + NADPH + H+ (R04440, EC 1.1.1.86). Catalysed by ketol-acid reductoisomerase: LMKG_00341.
Alternative to steps 2-3: (S)-2-Acetolactate => (R)-2,3-Dihydroxy-3-methylbutanoate. (R)-2,3-Dihydroxy-3-methylbutanoate + NADP+ <=> (S)-2-Acetolactate + NADPH + H+ (R04439, EC 1.1.1.86). Catalysed by ketol-acid reductoisomerase: LMKG_00341.
4) (R)-2,3-Dihydroxy-3-methylbutanoate => 3-Methyl-2-oxobutanoic acid. (R)-2,3-Dihydroxy-3-methylbutanoate <=> 3-Methyl-2-oxobutanoic acid + H2O (R04441, EC 4.2.1.9). Catalysed by dihydroxy-acid dehydratase: LMKG_00344.
5) 3-Methyl-2-oxobutanoic acid <=> L-Valine. L-Valine + 2-Oxoglutarate <=> 3-Methyl-2-oxobutanoic acid + L-Glutamate (R01214, EC 2.6.1.42). Catalysed by branched-chain amino acid aminotransferase: LMKG_01946.
6) New starting compound: 2-Oxobutanoate => (S)-2-Aceto-2-hydroxybutanoate. Pyruvate + 2-Oxobutanoate <=> (S)-2-Aceto-2-hydroxybutanoate + CO2 (R08648, EC 2.2.1.6). Catalysed by acetolactate synthase I/II/III large subunit: LMKG_00320, LMKG_00343; acetolactate synthase I/III small subunit: LMKG_00342.
7) (S)-2-Aceto-2-hydroxybutanoate <=> (R)-3-Hydroxy-3-methyl-2-oxopentanoate (R05069, EC 1.1.1.86). Catalysed by ketol-acid reductoisomerase: LMKG_00341.
8) (R)-3-Hydroxy-3-methyl-2-oxopentanoate => (R)-2,3-Dihydroxy-3-methylpentanoate. (R)-2,3-Dihydroxy-3-methylpentanoate + NADP+ <=> (R)-3-Hydroxy-3-methyl-2-oxopentanoate + NADPH + H+ (R05068, EC 1.1.1.86). Catalysed by ketol-acid reductoisomerase: LMKG_00341.
9) (R)-2,3-Dihydroxy-3-methylpentanoate => (S)-3-Methyl-2-oxopentanoic acid. (R)-2,3-Dihydroxy-3-methylpentanoate <=> (S)-3-Methyl-2-oxopentanoic acid + H2O (R05070, EC 4.2.1.9). Catalysed by dihydroxy-acid dehydratase: LMKG_00344.
10) (S)-3-Methyl-2-oxopentanoic acid <=> L-Isoleucine. L-Isoleucine + 2-Oxoglutarate <=> (S)-3-Methyl-2-oxopentanoic acid + L-Glutamate (R02199, EC 2.6.1.42). Catalysed by branched-chain amino acid aminotransferase: LMKG_01946.

Lysine biosynthesis, acetyl-DAP pathway, aspartate => lysine (module M00525, complete in this genome):
1) L-Aspartate => 4-Phospho-L-aspartate. ATP + L-Aspartate <=> ADP + 4-Phospho-L-aspartate (R00480, EC 2.7.2.4). Catalysed by aspartate kinase: LMKG_00779, LMKG_03040, LMKG_03118.
2) 4-Phospho-L-aspartate => L-Aspartate 4-semialdehyde. L-Aspartate 4-semialdehyde + Orthophosphate + NADP+ <=> 4-Phospho-L-aspartate + NADPH + H+ (R02291, EC 1.2.1.11). Catalysed by aspartate-semialdehyde dehydrogenase: LMKG_00778.
3) L-Aspartate 4-semialdehyde => (2S,4S)-4-Hydroxy-2,3,4,5-tetrahydrodipicolinate. L-Aspartate 4-semialdehyde + Pyruvate <=> (2S,4S)-4-Hydroxy-2,3,4,5-tetrahydrodipicolinate + H2O (R10147, EC 4.3.3.7). Catalysed by 4-hydroxy-tetrahydrodipicolinate synthase: LMKG_00780.
4) (2S,4S)-4-Hydroxy-2,3,4,5-tetrahydrodipicolinate => 2,3,4,5-Tetrahydrodipicolinate. 2,3,4,5-Tetrahydrodipicolinate + NAD+ + H2O <=> (2S,4S)-4-Hydroxy-2,3,4,5-tetrahydrodipicolinate + NADH + H+ (R04198, EC 1.17.1.8). Catalysed by 4-hydroxy-tetrahydrodipicolinate reductase: LMKG_00427. Alternatively: 2,3,4,5-Tetrahydrodipicolinate + NADP+ + H2O <=> (2S,4S)-4-Hydroxy-2,3,4,5-tetrahydrodipicolinate + NADPH + H+ (R04199, EC 1.17.1.8). Catalysed by 4-hydroxy-tetrahydrodipicolinate reductase: LMKG_00427.
5) 2,3,4,5-Tetrahydrodipicolinate => N-Acetyl-L-2-amino-6-oxopimelate. 2,3,4,5-Tetrahydrodipicolinate + Acetyl-CoA + H2O <=> N-Acetyl-L-2-amino-6-oxopimelate + CoA (R04364, EC 2.3.1.89). Catalysed by tetrahydrodipicolinate N-acetyltransferase: LMKG_01913.
6) N-Acetyl-L-2-amino-6-oxopimelate => N6-Acetyl-LL-2,6-diaminoheptanedioate. N6-Acetyl-LL-2,6-diaminoheptanedioate + 2-Oxoglutarate <=> N-Acetyl-L-2-amino-6-oxopimelate + L-Glutamate (R04467, EC 2.6.1.-). Catalysed by aminotransferase: LMKG_01918.
7) N6-Acetyl-LL-2,6-diaminoheptanedioate => LL-2,6-Diaminoheptanedioate. N6-Acetyl-LL-2,6-diaminoheptanedioate + H2O <=> Acetate + LL-2,6-Diaminoheptanedioate (R02733, EC 3.5.1.47). Catalysed by N-acetyldiaminopimelate deacetylase: LMKG_01912.
8) LL-2,6-Diaminoheptanedioate <=> meso-2,6-Diaminoheptanedioate (R02735, EC 5.1.1.7). Catalysed by diaminopimelate epimerase: LMKG_00306.
9) meso-2,6-Diaminoheptanedioate => L-Lysine. meso-2,6-Diaminoheptanedioate <=> L-Lysine + CO2 (R00451, EC 4.1.1.20). Catalysed by diaminopimelate decarboxylase: LMKG_00378.

Methionine biosynthesis, aspartate => homoserine => methionine (module M00017, complete in this genome):
1) L-Aspartate => 4-Phospho-L-aspartate. Reaction R00480 (LMKG_00779, LMKG_03040, LMKG_03118), as in step 1 of module M00525.
2) 4-Phospho-L-aspartate => L-Aspartate 4-semialdehyde. Reaction R02291 (LMKG_00778), as in step 2 of module M00525.
3) L-Aspartate 4-semialdehyde => L-Homoserine. L-Homoserine + NAD+ <=> L-Aspartate 4-semialdehyde + NADH + H+ (R01773, EC 1.1.1.3). Catalysed by homoserine dehydrogenase: LMKG_02483. Alternatively: L-Homoserine + NADP+ <=> L-Aspartate 4-semialdehyde + NADPH + H+ (R01775, EC 1.1.1.3). Catalysed by homoserine dehydrogenase: LMKG_02483.
4) L-Homoserine => O-Succinyl-L-homoserine. Succinyl-CoA + L-Homoserine <=> CoA + O-Succinyl-L-homoserine (R01777, EC 2.3.1.46). Catalysed by homoserine O-acetyltransferase/O-succinyltransferase: LMKG_01298.
5) O-Succinyl-L-homoserine => L-Cystathionine. O-Succinyl-L-homoserine + L-Cysteine <=> L-Cystathionine + Succinate (R03260, EC 2.5.1.48). Catalysed by cystathionine gamma-synthase: LMKG_02957.
6) From the product of step 3: L-Homoserine => O-Phospho-L-homoserine. ATP + L-Homoserine <=> ADP + O-Phospho-L-homoserine (R01771, EC 2.7.1.39). Catalysed by homoserine kinase: LMKG_02485.
7) O-Phospho-L-homoserine => L-Cystathionine. Reaction R13363. No gene is listed for this step.
8) L-Cystathionine => L-Homocysteine. L-Cystathionine + H2O <=> L-Homocysteine + Ammonia + Pyruvate (R01286, EC 4.4.1.13). Catalysed by cysteine-S-conjugate beta-lyase: LMKG_02958; cysteine-S-conjugate beta-lyase: LMKG_03045.
9) L-Homocysteine => L-Methionine. 5-Methyltetrahydrofolate + L-Homocysteine <=> Tetrahydrofolate + L-Methionine (R00946, EC 2.1.1.13). Catalysed by methionine synthase / methylenetetrahydrofolate reductase (NADH): LMKG_02959. Alternatively: 5-Methyltetrahydropteroyltri-L-glutamate + L-Homocysteine <=> Tetrahydropteroyltri-L-glutamate + L-Methionine (R04405, EC 2.1.1.14). Catalysed by 5-methyltetrahydropteroyltriglutamate--homocysteine methyltransferase: LMKG_02956.

Histidine biosynthesis, PRPP => histidine (module M00026, complete in this genome):
1) 5-Phospho-alpha-D-ribose 1-diphosphate => 1-(5-Phospho-D-ribosyl)-ATP. 1-(5-Phospho-D-ribosyl)-ATP + Diphosphate <=> ATP + 5-Phospho-alpha-D-ribose 1-diphosphate (R01071, EC 2.4.2.17). Catalysed by ATP phosphoribosyltransferase: LMKG_01326; ATP phosphoribosyltransferase regulatory subunit: LMKG_01325.
2) 1-(5-Phospho-D-ribosyl)-ATP => Phosphoribosyl-AMP. 1-(5-Phospho-D-ribosyl)-ATP + H2O <=> Phosphoribosyl-AMP + Diphosphate (R04035, EC 3.6.1.31). Catalysed by phosphoribosyl-ATP pyrophosphohydrolase: LMKG_01333.
3) Phosphoribosyl-AMP => 5-(5-Phospho-D-ribosylaminoformimino)-1-(5-phosphoribosyl)-imidazole-4-carboxamide. Phosphoribosyl-AMP + H2O <=> 5-(5-Phospho-D-ribosylaminoformimino)-1-(5-phosphoribosyl)-imidazole-4-carboxamide (R04037, EC 3.5.4.19). Catalysed by phosphoribosyl-AMP cyclohydrolase: LMKG_01332.
4) 5-(5-Phospho-D-ribosylaminoformimino)-1-(5-phosphoribosyl)-imidazole-4-carboxamide <=> N-(5'-Phospho-D-1'-ribulosylformimino)-5-amino-1-(5''-phospho-D-ribosyl)-4-imidazolecarboxamide (R04640, EC 5.3.1.16). Catalysed by phosphoribosylformimino-5-aminoimidazole carboxamide ribotide isomerase: LMKG_01330.
5) N-(5'-Phospho-D-1'-ribulosylformimino)-5-amino-1-(5''-phospho-D-ribosyl)-4-imidazolecarboxamide => D-erythro-1-(Imidazol-4-yl)glycerol 3-phosphate. N-(5'-Phospho-D-1'-ribulosylformimino)-5-amino-1-(5''-phospho-D-ribosyl)-4-imidazolecarboxamide + L-Glutamine <=> D-erythro-1-(Imidazol-4-yl)glycerol 3-phosphate + 1-(5'-Phosphoribosyl)-5-amino-4-imidazolecarboxamide + L-Glutamate (R04558, EC 4.3.2.10). Catalysed by imidazole glycerol-phosphate synthase subunit HisF: LMKG_01331; imidazole glycerol-phosphate synthase subunit HisH: LMKG_01329.
6) D-erythro-1-(Imidazol-4-yl)glycerol 3-phosphate => 3-(Imidazol-4-yl)-2-oxopropyl phosphate. D-erythro-1-(Imidazol-4-yl)glycerol 3-phosphate <=> 3-(Imidazol-4-yl)-2-oxopropyl phosphate + H2O (R03457, EC 4.2.1.19). Catalysed by imidazoleglycerol-phosphate dehydratase: LMKG_01328.
7) 3-(Imidazol-4-yl)-2-oxopropyl phosphate => L-Histidinol phosphate. L-Histidinol phosphate + 2-Oxoglutarate <=> 3-(Imidazol-4-yl)-2-oxopropyl phosphate + L-Glutamate (R03243, EC 2.6.1.9). Catalysed by histidinol-phosphate aminotransferase: LMKG_00409.
8) L-Histidinol phosphate => L-Histidinol. L-Histidinol phosphate + H2O <=> L-Histidinol + Orthophosphate (R03013, EC 3.1.3.15). Catalysed by histidinol-phosphatase (PHP family): LMKG_01324.
9) L-Histidinol => L-Histidinal. L-Histidinol + NAD+ <=> L-Histidinal + NADH + H+ (R03012, EC 1.1.1.23). Catalysed by histidinol dehydrogenase: LMKG_01327.
10) L-Histidinal => L-Histidine. L-Histidinal + H2O + NAD+ <=> L-Histidine + NADH + H+ (R01163, EC 1.1.1.23). Catalysed by histidinol dehydrogenase: LMKG_01327.

Shikimate pathway, phosphoenolpyruvate + erythrose-4P => chorismate (module M00022, complete in this genome):
1) Phosphoenolpyruvate + D-Erythrose 4-phosphate => 2-Dehydro-3-deoxy-D-arabino-heptonate 7-phosphate. Phosphoenolpyruvate + D-Erythrose 4-phosphate + H2O <=> 2-Dehydro-3-deoxy-D-arabino-heptonate 7-phosphate + Orthophosphate (R01826, EC 2.5.1.54). Catalysed by 3-deoxy-7-phosphoheptulonate synthase / chorismate mutase: LMKG_00602.
2) 2-Dehydro-3-deoxy-D-arabino-heptonate 7-phosphate => 3-Dehydroquinate. 2-Dehydro-3-deoxy-D-arabino-heptonate 7-phosphate <=> 3-Dehydroquinate + Orthophosphate (R03083, EC 4.2.3.4). Catalysed by 3-dehydroquinate synthase: LMKG_00407.
3) 3-Dehydroquinate => 3-Dehydroshikimate. 3-Dehydroquinate <=> 3-Dehydroshikimate + H2O (R03084, EC 4.2.1.10). Catalysed by 3-dehydroquinate dehydratase I: LMKG_01409.
4) 3-Dehydroshikimate => Shikimate. Shikimate + NADP+ <=> 3-Dehydroshikimate + NADPH + H+ (R02413, EC 1.1.1.25). Catalysed by shikimate dehydrogenase: LMKG_00723.
5) Shikimate => Shikimate 3-phosphate. ATP + Shikimate <=> ADP + Shikimate 3-phosphate (R02412, EC 2.7.1.71). Catalysed by shikimate kinase: LMKG_02604.
6) Shikimate 3-phosphate => 5-O-(1-Carboxyvinyl)-3-phosphoshikimate. Phosphoenolpyruvate + Shikimate 3-phosphate <=> Orthophosphate + 5-O-(1-Carboxyvinyl)-3-phosphoshikimate (R03460, EC 2.5.1.19). Catalysed by 3-phosphoshikimate 1-carboxyvinyltransferase: LMKG_00411.
7) 5-O-(1-Carboxyvinyl)-3-phosphoshikimate => Chorismate. 5-O-(1-Carboxyvinyl)-3-phosphoshikimate <=> Chorismate + Orthophosphate (R01714, EC 4.2.3.5). Catalysed by chorismate synthase: LMKG_00406.

Tryptophan biosynthesis, chorismate => tryptophan (module M00023, complete in this genome):
1) Chorismate => Anthranilate. Chorismate + Ammonia <=> Anthranilate + Pyruvate + H2O (R00985, EC 4.1.3.27). Catalysed by anthranilate synthase component I: LMKG_00567; anthranilate synthase component II: LMKG_00568. Alternatively: Chorismate + L-Glutamine <=> Anthranilate + Pyruvate + L-Glutamate (R00986, EC 4.1.3.27). Catalysed by anthranilate synthase component I: LMKG_00567; anthranilate synthase component II: LMKG_00568.
2) Anthranilate => N-(5-Phospho-D-ribosyl)anthranilate. N-(5-Phospho-D-ribosyl)anthranilate + Diphosphate <=> Anthranilate + 5-Phospho-alpha-D-ribose 1-diphosphate (R01073, EC 2.4.2.18). Catalysed by anthranilate phosphoribosyltransferase: LMKG_00569.
3) N-(5-Phospho-D-ribosyl)anthranilate <=> 1-(2-Carboxyphenylamino)-1-deoxy-D-ribulose 5-phosphate (R03509, EC 5.3.1.24). Catalysed by phosphoribosylanthranilate isomerase: LMKG_00571.
4) 1-(2-Carboxyphenylamino)-1-deoxy-D-ribulose 5-phosphate => Indoleglycerol phosphate. 1-(2-Carboxyphenylamino)-1-deoxy-D-ribulose 5-phosphate <=> Indoleglycerol phosphate + CO2 + H2O (R03508, EC 4.1.1.48). Catalysed by indole-3-glycerol phosphate synthase: LMKG_00570.
5) Indoleglycerol phosphate => L-Tryptophan. L-Serine + Indoleglycerol phosphate <=> L-Tryptophan + D-Glyceraldehyde 3-phosphate + H2O (R02722, EC 4.2.1.20). Catalysed by tryptophan synthase alpha chain: LMKG_00573; tryptophan synthase beta chain: LMKG_00572.

Glycolysis, core module involving three-carbon compounds (module M00002, complete in this genome):
1) Glycerone phosphate <=> D-Glyceraldehyde 3-phosphate. D-Glyceraldehyde 3-phosphate <=> Glycerone phosphate (R01015, EC 5.3.1.1). Catalysed by triosephosphate isomerase (TIM): LMKG_01568, LMKG_02679.
2) D-Glyceraldehyde 3-phosphate <=> 3-Phospho-D-glyceroyl phosphate. D-Glyceraldehyde 3-phosphate + Orthophosphate + NAD+ <=> 3-Phospho-D-glyceroyl phosphate + NADH + H+ (R01061, EC 1.2.1.12). Catalysed by glyceraldehyde 3-phosphate dehydrogenase (phosphorylating): LMKG_02677.
3) 3-Phospho-D-glyceroyl phosphate <=> 3-Phospho-D-glycerate. ATP + 3-Phospho-D-glycerate <=> ADP + 3-Phospho-D-glyceroyl phosphate (R01512, EC 2.7.2.3). Catalysed by phosphoglycerate kinase: LMKG_02678.
4) 3-Phospho-D-glycerate <=> 2-Phospho-D-glycerate. 2-Phospho-D-glycerate <=> 3-Phospho-D-glycerate (R01518, EC 5.4.2.11, 5.4.2.12). Catalysed by 2,3-bisphosphoglycerate-dependent phosphoglycerate mutase: LMKG_00104; 2,3-bisphosphoglycerate-independent phosphoglycerate mutase: LMKG_02680.
5) 2-Phospho-D-glycerate <=> Phosphoenolpyruvate. 2-Phospho-D-glycerate <=> Phosphoenolpyruvate + H2O (R00658, EC 4.2.1.11). Catalysed by enolase 1/2/3: LMKG_02681.
6) Phosphoenolpyruvate => Pyruvate. ATP + Pyruvate <=> ADP + Phosphoenolpyruvate (R00200, EC 2.7.1.40). Catalysed by pyruvate kinase: LMKG_00638.

Ornithine biosynthesis, glutamate => ornithine (module M00028, complete in this genome):
1) L-Glutamate => N-Acetyl-L-glutamate. Acetyl-CoA + L-Glutamate <=> CoA + N-Acetyl-L-glutamate (R00259, EC 2.3.1.1). Catalysed by glutamate N-acetyltransferase / amino-acid N-acetyltransferase: LMKG_00615.
2) N-Acetyl-L-glutamate => N-Acetyl-L-glutamate 5-phosphate. ATP + N-Acetyl-L-glutamate <=> ADP + N-Acetyl-L-glutamate 5-phosphate (R02649, EC 2.7.2.8). Catalysed by acetylglutamate kinase: LMKG_00616.
3) N-Acetyl-L-glutamate 5-phosphate => N-Acetyl-L-glutamate 5-semialdehyde. N-Acetyl-L-glutamate 5-semialdehyde + Orthophosphate + NADP+ <=> N-Acetyl-L-glutamate 5-phosphate + NADPH + H+ (R03443, EC 1.2.1.38). Catalysed by N-acetyl-gamma-glutamyl-phosphate reductase: LMKG_00614.
4) N-Acetyl-L-glutamate 5-semialdehyde => N-Acetylornithine. N-Acetylornithine + 2-Oxoglutarate <=> N-Acetyl-L-glutamate 5-semialdehyde + L-Glutamate (R02283, EC 2.6.1.11). Catalysed by acetylornithine/N-succinyldiaminopimelate aminotransferase: LMKG_00617.
5) N-Acetylornithine => L-Ornithine. N-Acetylornithine + L-Glutamate <=> L-Ornithine + N-Acetyl-L-glutamate (R02282, EC 2.3.1.35). Catalysed by glutamate N-acetyltransferase / amino-acid N-acetyltransferase: LMKG_00615.

Pentose phosphate pathway, non-oxidative phase, fructose-6P => ribose-5P (module M00007, complete in this genome):
1) D-Fructose 6-phosphate + D-Glyceraldehyde 3-phosphate <=> D-Erythrose 4-phosphate + D-Xylulose 5-phosphate (R01067, EC 2.2.1.1). Catalysed by transketolase: LMKG_00914, LMKG_01572, LMKG_01891, LMKG_01892, LMKG_02997.
2) D-Erythrose 4-phosphate + D-Fructose 6-phosphate <=> Sedoheptulose 7-phosphate + D-Glyceraldehyde 3-phosphate. Sedoheptulose 7-phosphate + D-Glyceraldehyde 3-phosphate <=> D-Erythrose 4-phosphate + D-Fructose 6-phosphate (R08575, EC 2.2.1.2). Catalysed by transaldolase: LMKG_01571, LMKG_02095.
3) Sedoheptulose 7-phosphate + D-Glyceraldehyde 3-phosphate <=> D-Ribose 5-phosphate + D-Xylulose 5-phosphate (R01641, EC 2.2.1.1). Catalysed by transketolase: LMKG_00914, LMKG_01572, LMKG_01891, LMKG_01892, LMKG_02997.
4) D-Xylulose 5-phosphate <=> D-Ribulose 5-phosphate. D-Ribulose 5-phosphate <=> D-Xylulose 5-phosphate (R01529, EC 5.1.3.1). Catalysed by ribulose-phosphate 3-epimerase: LMKG_00520, LMKG_01142, LMKG_01393, LMKG_01400, LMKG_02996, LMKG_02998.
5) D-Ribulose 5-phosphate <=> D-Ribose 5-phosphate. D-Ribose 5-phosphate <=> D-Ribulose 5-phosphate (R01056, EC 5.3.1.6). Catalysed by ribose 5-phosphate isomerase A: LMKG_01949; ribose 5-phosphate isomerase B: LMKG_01141, LMKG_01401, LMKG_01569, LMKG_02982, LMKG_02995.

Citrate cycle, first carbon oxidation, oxaloacetate => 2-oxoglutarate (module M00010, complete in this genome):
1) Oxaloacetate + Acetyl-CoA => Citrate. Citrate + CoA <=> Acetyl-CoA + H2O + Oxaloacetate (R00351, EC 2.3.3.1). Catalysed by citrate synthase: LMKG_00641.
2) Citrate => Isocitrate. Citrate <=> cis-Aconitate + H2O (R01325, EC 4.2.1.3). Catalysed by aconitate hydratase: LMKG_00559. Then: Isocitrate <=> cis-Aconitate + H2O (R01900, EC 4.2.1.3). Catalysed by aconitate hydratase: LMKG_00559. Alternatively: Citrate <=> Isocitrate (R01324, EC 4.2.1.3). Catalysed by aconitate hydratase: LMKG_00559.
3) Isocitrate => 2-Oxoglutarate. Isocitrate + NADP+ <=> Oxalosuccinate + NADPH + H+ (R01899, EC 1.1.1.42). Catalysed by isocitrate dehydrogenase: LMKG_00642. Then: Oxalosuccinate <=> 2-Oxoglutarate + CO2 (R00268, EC 1.1.1.42). Catalysed by isocitrate dehydrogenase: LMKG_00642. Alternatively: Isocitrate + NADP+ <=> 2-Oxoglutarate + CO2 + NADPH + H+ (R00267, EC 1.1.1.42). Catalysed by isocitrate dehydrogenase: LMKG_00642.

Proline biosynthesis, glutamate => proline (module M00015, complete in this genome):
1) L-Glutamate => L-Glutamyl 5-phosphate. ATP + L-Glutamate <=> ADP + L-Glutamyl 5-phosphate (R00239, EC 2.7.2.11). Catalysed by glutamate 5-kinase: LMKG_00963.
2) L-Glutamyl 5-phosphate => L-Glutamate 5-semialdehyde. L-Glutamate 5-semialdehyde + Orthophosphate + NADP+ <=> L-Glutamyl 5-phosphate + NADPH + H+ (R03313, EC 1.2.1.41). Catalysed by glutamate-5-semialdehyde dehydrogenase: LMKG_00964.
3) L-Glutamate 5-semialdehyde => (S)-1-Pyrroline-5-carboxylate. L-Glutamate 5-semialdehyde <=> (S)-1-Pyrroline-5-carboxylate + H2O (R03314). Non-enzymatic.
4) (S)-1-Pyrroline-5-carboxylate => L-Proline. L-Proline + NADP+ <=> (S)-1-Pyrroline-5-carboxylate + NADPH + H+ (R01251, EC 1.5.1.2). Catalysed by pyrroline-5-carboxylate reductase: LMKG_00829, LMKG_01515.

Arginine biosynthesis, ornithine => arginine (module M00844, complete in this genome):
1) Carbamoyl phosphate + L-Ornithine => L-Citrulline. Carbamoyl phosphate + L-Ornithine <=> Orthophosphate + L-Citrulline (R01398, EC 2.1.3.3). Catalysed by ornithine carbamoyltransferase: LMKG_00618.
2) L-Citrulline + L-Aspartate => N-(L-Arginino)succinate. ATP + L-Citrulline + L-Aspartate <=> AMP + Diphosphate + N-(L-Arginino)succinate (R01954, EC 6.3.4.5). Catalysed by argininosuccinate synthase: LMKG_00229.
3) N-(L-Arginino)succinate => L-Arginine + Fumarate. N-(L-Arginino)succinate <=> Fumarate + L-Arginine (R01086, EC 4.3.2.1). Catalysed by argininosuccinate lyase: LMKG_00228.

Cysteine biosynthesis, serine => cysteine (module M00021, complete in this genome):
1) L-Serine => O-Acetyl-L-serine. L-Serine + Acetyl-CoA <=> O-Acetyl-L-serine + CoA (R00586, EC 2.3.1.30). Catalysed by serine O-acetyltransferase: LMKG_03147.
2) O-Acetyl-L-serine + Hydrogen sulfide => L-Cysteine. O-Acetyl-L-serine + Hydrogen sulfide <=> L-Cysteine + Acetate (R00897, EC 2.5.1.47). Catalysed by cysteine synthase: LMKG_02750.

Lysine biosynthesis, succinyl-DAP pathway, aspartate => lysine (module M00016, partly present):
1) L-Aspartate => 4-Phospho-L-aspartate. Reaction R00480 (LMKG_00779, LMKG_03040, LMKG_03118), as in step 1 of module M00525.
2) 4-Phospho-L-aspartate => L-Aspartate 4-semialdehyde. Reaction R02291 (LMKG_00778), as in step 2 of module M00525.
3) L-Aspartate 4-semialdehyde => (2S,4S)-4-Hydroxy-2,3,4,5-tetrahydrodipicolinate. Reaction R10147 (LMKG_00780), as in step 3 of module M00525.
4) (2S,4S)-4-Hydroxy-2,3,4,5-tetrahydrodipicolinate => 2,3,4,5-Tetrahydrodipicolinate. Reaction R04198 (LMKG_00427), as in step 4 of module M00525. Alternatively: Reaction R04199 (LMKG_00427), as in step 4 of module M00525.
5) 2,3,4,5-Tetrahydrodipicolinate => N-Succinyl-2-L-amino-6-oxoheptanedioate. Reaction R04365. No gene is listed for this step.
6) N-Succinyl-2-L-amino-6-oxoheptanedioate => N-Succinyl-LL-2,6-diaminoheptanedioate. N-Succinyl-LL-2,6-diaminoheptanedioate + 2-Oxoglutarate <=> N-Succinyl-2-L-amino-6-oxoheptanedioate + L-Glutamate (R04475, EC 2.6.1.17). Catalysed by acetylornithine/N-succinyldiaminopimelate aminotransferase: LMKG_00617.
7) N-Succinyl-LL-2,6-diaminoheptanedioate => LL-2,6-Diaminoheptanedioate. N-Succinyl-LL-2,6-diaminoheptanedioate + H2O <=> Succinate + LL-2,6-Diaminoheptanedioate (R02734, EC 3.5.1.18). Catalysed by succinyl-diaminopimelate desuccinylase: LMKG_00580, LMKG_01659.
8) LL-2,6-Diaminoheptanedioate => meso-2,6-Diaminoheptanedioate. Reaction R02735 (LMKG_00306), as in step 8 of module M00525.
9) meso-2,6-Diaminoheptanedioate => L-Lysine. Reaction R00451 (LMKG_00378), as in step 9 of module M00525.

Phenylalanine biosynthesis, chorismate => phenylpyruvate => phenylalanine (module M00024, partly present):
1) Chorismate <=> Prephenate (R01715, EC 5.4.99.5). Catalysed by chorismate mutase: LMKG_00408; 3-deoxy-7-phosphoheptulonate synthase / chorismate mutase: LMKG_00602.
2) Prephenate => Phenylpyruvate. Prephenate <=> Phenylpyruvate + H2O + CO2 (R01373, EC 4.2.1.51). Catalysed by prephenate dehydratase: LMKG_00675.
3) Phenylpyruvate => L-Phenylalanine. L-Phenylalanine + 2-Oxoglutarate <=> Phenylpyruvate + L-Glutamate (R00694, EC 2.6.1.1, 2.6.1.9). Catalysed by aspartate aminotransferase: LMKG_00438; histidinol-phosphate aminotransferase: LMKG_00409.

Tyrosine biosynthesis, chorismate => HPP => tyrosine (module M00025, partly present):
1) Chorismate => Prephenate. Reaction R01715 (LMKG_00408, LMKG_00602), as in step 1 of module M00024.
2) Prephenate => 3-(4-Hydroxyphenyl)pyruvate. Prephenate + NAD+ <=> 3-(4-Hydroxyphenyl)pyruvate + CO2 + NADH + H+ (R01728, EC 1.3.1.12). Catalysed by prephenate dehydrogenase: LMKG_00410.
3) 3-(4-Hydroxyphenyl)pyruvate => L-Tyrosine. L-Tyrosine + 2-Oxoglutarate <=> 3-(4-Hydroxyphenyl)pyruvate + L-Glutamate (R00734, EC 2.6.1.1, 2.6.1.9). Catalysed by aspartate aminotransferase: LMKG_00438; histidinol-phosphate aminotransferase: LMKG_00409.

Isoleucine biosynthesis, pyruvate => 2-oxobutanoate (module M00535, partly present):
1) Pyruvate => (R)-2-Methylmalate. Reaction R07399. No gene is listed for this step.
2) (R)-2-Methylmalate => 2-Methylmaleate. (R)-2-Methylmalate <=> 2-Methylmaleate + H2O (R03896, EC 4.2.1.35). Catalysed by 3-isopropylmalate/(R)-2-methylmalate dehydratase large subunit: LMKG_00338; 3-isopropylmalate/(R)-2-methylmalate dehydratase small subunit: LMKG_00337.
3) 2-Methylmaleate => D-erythro-3-Methylmalate. 2-Methylmaleate + H2O <=> D-erythro-3-Methylmalate (R03898, EC 4.2.1.35). Catalysed by 3-isopropylmalate/(R)-2-methylmalate dehydratase large subunit: LMKG_00338; 3-isopropylmalate/(R)-2-methylmalate dehydratase small subunit: LMKG_00337.
4) D-erythro-3-Methylmalate => 2-Oxobutanoate. 2-Oxobutanoate + CO2 + NADH + H+ <=> D-erythro-3-Methylmalate + NAD+ (R00994, EC 1.1.1.85). Catalysed by 3-isopropylmalate dehydrogenase: LMKG_00339.

Cysteine biosynthesis, methionine => cysteine (module M00609, partly present):
1) L-Methionine => S-Adenosyl-L-methionine. Orthophosphate + Diphosphate + S-Adenosyl-L-methionine <=> ATP + L-Methionine + H2O (R00177, EC 2.5.1.6). Catalysed by S-adenosylmethionine synthetase: LMKG_02973.
2) S-Adenosyl-L-methionine => S-Adenosyl-L-homocysteine. Reaction R10404. No gene is listed for this step.
3) S-Adenosyl-L-homocysteine => S-Ribosyl-L-homocysteine. S-Adenosyl-L-homocysteine + H2O <=> S-Ribosyl-L-homocysteine + Adenine (R00194, EC 3.2.2.9). Catalysed by adenosylhomocysteine nucleosidase: LMKG_00719.
4) S-Ribosyl-L-homocysteine => L-Homocysteine. S-Ribosyl-L-homocysteine <=> (S)-4,5-Dihydroxypentane-2,3-dione + L-Homocysteine (R01291, EC 4.4.1.21). Catalysed by S-ribosylhomocysteine lyase: LMKG_00933.
5) L-Homocysteine => L-Cystathionine. Reaction R10305. No gene is listed for this step.
6) L-Cystathionine => L-Cysteine. Reaction R01001. No gene is listed for this step.

Serine biosynthesis, glycerate-3P => serine (module M00020, partly present):
1) 3-Phospho-D-glycerate <=> 3-Phosphonooxypyruvate. 3-Phospho-D-glycerate + NAD+ <=> 3-Phosphonooxypyruvate + NADH + H+ (R01513, EC 1.1.1.95). Catalysed by D-3-phosphoglycerate dehydrogenase / 2-oxoglutarate reductase: LMKG_02007.
2) 3-Phosphonooxypyruvate <=> O-Phospho-L-serine. O-Phospho-L-serine + 2-Oxoglutarate <=> 3-Phosphonooxypyruvate + L-Glutamate (R04173, EC 2.6.1.52). Catalysed by phosphoserine aminotransferase: LMKG_02006.
3) O-Phospho-L-serine => L-Serine. Reaction R00582. No gene is listed for this step.

Formaldehyde assimilation, ribulose monophosphate pathway (module M00345, partly present):
1) D-Ribulose 5-phosphate + Formaldehyde <=> D-arabino-Hex-3-ulose 6-phosphate. Reaction R05338. No gene is listed for this step.
2) D-arabino-Hex-3-ulose 6-phosphate <=> D-Fructose 6-phosphate. Reaction R05339. No gene is listed for this step.
3) D-Fructose 6-phosphate <=> D-Fructose 1,6-bisphosphate. ATP + D-Fructose 6-phosphate <=> ADP + D-Fructose 1,6-bisphosphate (R00756, EC 2.7.1.11). Catalysed by 6-phosphofructokinase 1: LMKG_00637.
4) D-Fructose 1,6-bisphosphate <=> D-Glyceraldehyde 3-phosphate. D-Fructose 1,6-bisphosphate <=> Glycerone phosphate + D-Glyceraldehyde 3-phosphate (R01068, EC 4.1.2.13). Catalysed by fructose-bisphosphate aldolase, class II: LMKG_00181, LMKG_00182, LMKG_01554.

Further reactions:
L-Threonine => 2-Oxobutanoate. L-Threonine <=> 2-Oxobutanoate + Ammonia (R00996, EC 4.3.1.19). Catalysed by threonine dehydratase: LMKG_00336.
O-Phospho-L-homoserine => L-Threonine. O-Phospho-L-homoserine + H2O <=> L-Threonine + Orthophosphate (R01466, EC 4.2.3.1). Catalysed by threonine synthase: LMKG_02484.
L-Arogenate => L-Phenylalanine. L-Arogenate <=> L-Phenylalanine + H2O + CO2 (R00691, EC 4.2.1.51). Catalysed by prephenate dehydratase: LMKG_00675.
D-Ribose 5-phosphate => 5-Phospho-alpha-D-ribose 1-diphosphate. ATP + D-Ribose 5-phosphate <=> AMP + 5-Phospho-alpha-D-ribose 1-diphosphate (R01049, EC 2.7.6.1). Catalysed by ribose-phosphate pyrophosphokinase: LMKG_01389, LMKG_02776.
Pyruvate => Oxaloacetate. ATP + Pyruvate + HCO3- <=> ADP + Orthophosphate + Oxaloacetate (R00344, EC 6.4.1.1). Catalysed by pyruvate carboxylase: LMKG_01848.
3-Methyl-2-oxobutanoic acid => alpha-Isopropylmalate. alpha-Isopropylmalate + CoA <=> Acetyl-CoA + 3-Methyl-2-oxobutanoic acid + H2O (R01213, EC 2.3.3.13). Catalysed by 2-isopropylmalate synthase: LMKG_00340.
alpha-Isopropylmalate => (2R,3S)-3-Isopropylmalate. (2R,3S)-3-Isopropylmalate <=> alpha-Isopropylmalate (R10170, EC 4.2.1.33). Catalysed by 3-isopropylmalate/(R)-2-methylmalate dehydratase large subunit: LMKG_00338; 3-isopropylmalate/(R)-2-methylmalate dehydratase small subunit: LMKG_00337.
(2R,3S)-3-Isopropylmalate => 4-Methyl-2-oxopentanoate. (2R,3S)-3-Isopropylmalate + NAD+ <=> 4-Methyl-2-oxopentanoate + CO2 + NADH + H+ (R10052, EC 1.1.1.85). Catalysed by 3-isopropylmalate dehydrogenase: LMKG_00339.
L-Aspartate <=> Oxaloacetate. L-Aspartate + 2-Oxoglutarate <=> Oxaloacetate + L-Glutamate (R00355, EC 2.6.1.1). Catalysed by aspartate aminotransferase: LMKG_00438.
L-Aspartate => L-Asparagine. ATP + L-Aspartate + L-Glutamine + H2O <=> AMP + Diphosphate + L-Asparagine + L-Glutamate (R00578, EC 6.3.5.4). Catalysed by asparagine synthase (glutamine-hydrolysing): LMKG_02974.
L-Glutamate => L-Glutamine. ATP + L-Glutamate + Ammonia <=> ADP + Orthophosphate + L-Glutamine (R00253, EC 6.3.1.2). Catalysed by glutamine synthetase: LMKG_00921.
L-Glutamine => L-Glutamate. 2 L-Glutamate + NADP+ <=> L-Glutamine + 2-Oxoglutarate + NADPH + H+ (R00114, EC 1.4.1.13). Catalysed by glutamate synthase (NADPH) large chain: LMKG_02619; glutamate synthase (NADPH) small chain: LMKG_02620.
Glycine <=> L-Serine. 5,10-Methylenetetrahydrofolate + Glycine + H2O <=> Tetrahydrofolate + L-Serine (R00945, EC 2.1.2.1). Catalysed by glycine hydroxymethyltransferase: LMKG_02492.
L-Serine => Pyruvate. L-Serine <=> Pyruvate + Ammonia (R00220, EC 4.3.1.17, 4.3.1.19). Catalysed by L-serine dehydratase: LMKG_00525, LMKG_00526; threonine dehydratase: LMKG_00336.
(S)-1-Pyrroline-5-carboxylate => L-Proline. L-Proline + NAD+ <=> (S)-1-Pyrroline-5-carboxylate + NADH + H+ (R01248, EC 1.5.1.2). Catalysed by pyrroline-5-carboxylate reductase: LMKG_00829, LMKG_01515.
O-Phospho-L-serine => L-Cysteine. O-Phospho-L-serine + Hydrogen sulfide <=> L-Cysteine + Orthophosphate (R07274, EC 2.5.1.47). Catalysed by cysteine synthase: LMKG_02750.
L-Histidinol => L-Histidine. L-Histidinol + 2 NAD+ + H2O <=> L-Histidine + 2 NADH + 2 H+ (R01158, EC 1.1.1.23). Catalysed by histidinol dehydrogenase: LMKG_01327.
L-Leucine <=> 4-Methyl-2-oxopentanoate. L-Leucine + 2-Oxoglutarate <=> 4-Methyl-2-oxopentanoate + L-Glutamate (R01090, EC 2.6.1.42). Catalysed by branched-chain amino acid aminotransferase: LMKG_01946.

Modules complete in this genome:
Valine/isoleucine biosynthesis, pyruvate => valine / 2-oxobutanoate => isoleucine (M00019)
Cysteine biosynthesis, serine => cysteine (M00021)
Shikimate pathway, phosphoenolpyruvate + erythrose-4P => chorismate (M00022)
Tryptophan biosynthesis, chorismate => tryptophan (M00023)
Histidine biosynthesis, PRPP => histidine (M00026)
Ornithine biosynthesis, glutamate => ornithine (M00028)
Citrate cycle, first carbon oxidation, oxaloacetate => 2-oxoglutarate (M00010)
Glycolysis, core module involving three-carbon compounds (M00002)
PRPP biosynthesis, ribose-5P => PRPP (M00005)
Lysine biosynthesis, acetyl-DAP pathway, aspartate => lysine (M00525)
Pentose phosphate pathway, non-oxidative phase, fructose-6P => ribose-5P (M00007)
Proline biosynthesis, glutamate => proline (M00015)
Methionine biosynthesis, aspartate => homoserine => methionine (M00017)
Threonine biosynthesis, aspartate => homoserine => threonine (M00018)
Isoleucine biosynthesis, threonine => 2-oxobutanoate => isoleucine (M00570)
Leucine biosynthesis, 2-oxoisovalerate => 2-oxoisocaproate (M00432)
Arginine biosynthesis, ornithine => arginine (M00844)
